AGORA2 Bacillus wiedmannii MM3: Sphingolipid metabolism
Organism: Bacillus wiedmannii MM3
6 reactions and 10 genes.

1. N-Acetyl-D-galactosaminyl-(N-acetylneuraminyl)-D-galactosyl-D-glucosylceramide Hydrolase
   N-Acetyl-D-galactosaminyl-1,4-beta-N-acetylneuraminyl-2,3-alpha-D- galactosyl-1,4-beta-D-glucosylceramide + H2O <=> N-acetylneuraminate + GA2  (cytosol)
   Genes: BCERE0006_RS17570 or BCERE0006_RS26470

2. (N-Acetylneuraminyl)-D-galactosyl-D-glucosylceramide hydrolase
   beta-D-Galactosyl-1,4-beta-D-glucosylceramide + N-acetylneuraminate <=> alpha-N-acetylneuraminosyl-(2->3)-beta-D-galactosyl-(1->4)-beta-D-glucosylceramide(1-) + H2O  (cytosol)
   Genes: BCERE0006_RS17570 or BCERE0006_RS26470

3. beta-D-Galactosyl-1,4-beta-D-glucosylceramide galactohydrolase
   beta-D-Galactosyl-1,4-beta-D-glucosylceramide + H2O <=> D-Galactose + D-glucosyl-N-acylsphingosine  (cytosol)
   Genes: BCERE0006_RS01280 or BCERE0006_RS26665

4. beta-D-Galactosyl-1,4-beta-D-glucosylceramide galactohydrolase
   beta-D-Galactosyl-1,4-beta-D-glucosylceramide + H2O <=> beta D-Galactose + D-glucosyl-N-acylsphingosine  (cytosol)
   Genes: BCERE0006_RS26665 or BCERE0006_RS01280

5. Sphingomyelin Phosphodiesterase, EC 3.1.4.12
   H2O + sphingomyelin betaine => choline phosphate(1-) + N-acylsphingosine + H+  (cytosol)
   Genes: BCERE0006_RS16780 or BCERE0006_RS19420 or WP_002008241.1 or BCERE0006_RS12540 or WP_000748633.1 or WP_001171068.1

6. Sialidase, Cytosol (Neu2)
   N-acetylneuraminosyl-D-galactosyl-N-acetyl-D-galactosaminyl-(N-acetylneuraminosyl)-D-galactosyl-D-glucosylceramide dianion + H2O => N-acetylneuraminate + ganglioside GM1  (cytosol)
   Genes: BCERE0006_RS26470 or BCERE0006_RS17570

Genes: BCERE0006_RS17570, BCERE0006_RS26470, BCERE0006_RS01280, BCERE0006_RS26665, BCERE0006_RS16780, BCERE0006_RS19420, WP_002008241.1, BCERE0006_RS12540, WP_000748633.1, WP_001171068.1